# Cardiolipin Biosynthesis CL(i-13:0/i-16:0/a-21:0/23:0) (SMP0443831)

Organism: Homo sapiens
Category: Metabolite Pathway / Metabolic

## Description
Cardiolipin (CL) is an important component of the inner mitochondrial membrane where it constitutes about 20% of the total lipid composition. It is essential for the optimal function of numerous enzymes that are involved in mitochondrial energy metabolism (Wikipedia). Cardiolipin biosynthesis occurs mainly in the mitochondria, but there also exists an alternative synthesis route for CDP-diacylglycerol that takes place in the endoplasmic reticulum. This second route may supplement this pathway. All membrane-localized enzymes are coloured dark green in the image. First, dihydroxyacetone phosphate (or glycerone phosphate) from glycolysis is used by the cytosolic enzyme glycerol-3-phosphate dehydrogenase [NAD(+)] to synthesize sn-glycerol 3-phosphate. Second, the mitochondrial outer membrane enzyme glycerol-3-phosphate acyltransferase esterifies an acyl-group to the sn-1 position of sn-glycerol 3-phosphate to form 1-acyl-sn-glycerol 3-phosphate (lysophosphatidic acid or LPA). Third, the enzyme 1-acyl-sn-glycerol-3-phosphate acyltransferase converts LPA into phosphatidic acid (PA or 1,2-diacyl-sn-glycerol 3-phosphate) by esterifying an acyl-group to the sn-2 position of the glycerol backbone. PA is then transferred to the inner mitochondrial membrane to continue cardiolipin synthesis. Fourth, magnesium-dependent phosphatidate cytidylyltransferase catalyzes the conversion of PA into CDP-diacylglycerol. Fifth, CDP-diacylglycerol--glycerol-3-phosphate 3-phosphatidyltransferase synthesizes phosphatidylglycerophosphate (PGP). Sixth, phosphatidylglycerophosphatase and protein-tyrosine phosphatase dephosphorylates PGP to form phosphatidylglycerol (PG). Last, cardiolipin synthase catalyzes the synthesis of cardiolipin by transferring a phosphatidyl group from a second CDP-diacylglycerol to PG. It requires a divalent metal cation cofactor.

## References
PMID 16678169, PMID 21173190, PMID 22409430, PMID 16460752, PMID 24549054, PMID 7772607, PMID 14702039, PMID 17974005